One subsystem of Empty model structure (CompBtBs/DenoisingFBA), a genome-scale metabolic model of an organism or community that the file does not name: 5 reactions and 6 genes.
The model file names no subsystems; reactions are grouped by the subsystem or pathway that their identifiers have in BiGG, VMH, KEGG or MetaCyc, so a group may be only a fragment of its pathway.

1. PHGDH, EC 1.1.1.95
   3phosphoDglyceratec + NADc <-> 3phosphonooxypyruvatec + Hc + NADHc  (cytosol)
   Genes: G_ENSG00000092621 [PHGDH]

2. PSAT1, EC 2.6.1.52
   3phosphonooxypyruvatec + glutamatec <-> AKGc + 3phosphoserinec  (cytosol)
   Genes: G_ENSG00000135069 [PSAT1]

3. PSPH, EC 3.1.3.3
   H2Oc + 3phosphoserinec -> Pic + serinec  (cytosol)
   Genes: G_ENSG00000146733 [PSPH]

4. cSHMT, EC 2.1.2.1
   serinec + THFc <-> glycinec + H2Oc + 5_10methyleneTHFc  (cytosol)
   Genes: G_ENSG00000176974 [SHMT1]

5. SDS, EC 4.3.1.15, 4.3.1.17, 4.3.1.19
   serinec -> NH3c + pyruvatec  (cytosol)
   Genes: G_ENSG00000135094 [SDS] or G_ENSG00000139410 [SDSL]

Genes: G_ENSG00000092621, G_ENSG00000135069, G_ENSG00000146733, G_ENSG00000176974, G_ENSG00000135094, G_ENSG00000139410

Subsystem: Glycine and Serine Metabolism